A KEGG organism pathway
Organism: Vibrio sp. NTOU-M3 (Prokaryotes > Bacteria > other Gammaproteobacteria > Vibrio)
Derived from the reference map by orthology, which does not show that the pathway is active here.
Only part of this genome's gene assignments is listed here.

Reactions
* Chorismate <=> Isochorismate (R01717, EC 5.4.4.2). Catalysed by isochorismate synthase: AB2S62_15340; menaquinone-specific isochorismate synthase: AB2S62_05080.
* Isochorismate => (2S,3S)-2,3-Dihydro-2,3-dihydroxybenzoate. Isochorismate + H2O <=> (2S,3S)-2,3-Dihydro-2,3-dihydroxybenzoate + Pyruvate (R03037, EC 3.3.2.1). Catalysed by bifunctional isochorismate lyase / aryl carrier protein: AB2S62_15350.
* (2S,3S)-2,3-Dihydro-2,3-dihydroxybenzoate => 2,3-Dihydroxybenzoate. (2S,3S)-2,3-Dihydro-2,3-dihydroxybenzoate + NAD+ <=> 2,3-Dihydroxybenzoate + NADH + H+ (R01505, EC 1.3.1.28). Catalysed by 2,3-dihydro-2,3-dihydroxybenzoate dehydrogenase: AB2S62_15335.
* 2,3-Dihydroxybenzoate => Enterochelin. 6 ATP + 3 2,3-Dihydroxybenzoate + 3 L-Serine <=> Enterochelin + 6 AMP + 6 Diphosphate (R07644, EC 6.3.2.14). Catalysed by bifunctional isochorismate lyase / aryl carrier protein: AB2S62_15350; enterobactin synthetase component D / holo-[acyl-carrier protein] synthase: AB2S62_15430; 2,3-dihydroxybenzoate---[aryl-carrier protein] ligase: AB2S62_15345.

Name of this pathway: Biosynthesis of siderophore group nonribosomal peptides - Vibrio sp. NTOU-M3
KEGG pathway vio01053
Class: Metabolism > Metabolism of terpenoids and polyketides
